De Novo Triacylglycerol Biosynthesis TG(22:1(13Z)/22:5(4Z,7Z,10Z,13Z,16Z)/22:6(4Z,7Z,10Z,13Z,16Z,19Z)) (SMP0077054, PW078070)

Organism: Bos taurus
Category: Metabolite Pathway / Metabolic
Propagated by homology from SMP0023692

Reactions
1. NADH + Dihydroxyacetone phosphate + Hydrogen Ion => NAD + Glycerol 3-phosphate; catalysed by Glycerol-3-phosphate dehydrogenase [NAD(+)], cytoplasmic (GPD1)
2. Glycerol 3-phosphate + Erucoyl-CoA => Coenzyme A + LPA(22:1(13Z)/0:0); catalysed by Dihydroxyacetone phosphate acyltransferase (GNPAT)
3. Transport: LPA(22:1(13Z)/0:0) [Mitochondrial Outer Membrane] => LPA(22:1(13Z)/0:0) [Endoplasmic Reticulum Membrane]
4. LPA(22:1(13Z)/0:0) + Osbondoyl-CoA => Coenzyme A + PA(22:1(13Z)/22:5(4Z,7Z,10Z,13Z,16Z)); catalysed by 1-acyl-sn-glycerol-3-phosphate acyltransferase alpha (AGPAT1)
5. Water + PA(22:1(13Z)/22:5(4Z,7Z,10Z,13Z,16Z)) => DG(22:1(13Z)/22:5(4Z,7Z,10Z,13Z,16Z)/0:0) + Phosphate; catalysed by Lipin 1 (LPIN1)
6. Docosahexaenoyl-CoA + DG(22:1(13Z)/22:5(4Z,7Z,10Z,13Z,16Z)/0:0) => Coenzyme A + TG(22:1(13Z)/22:5(4Z,7Z,10Z,13Z,16Z)/22:6(4Z,7Z,10Z,13Z,16Z,19Z)); catalysed by Diacylglycerol O-acyltransferase 1 (DGAT1)

Linked pathways
Glycolysis via Dihydroxyacetone phosphate

Proteins
Glycerol-3-phosphate dehydrogenase [NAD(+)], cytoplasmic (GPD1, Q5EA88); Dihydroxyacetone phosphate acyltransferase (GNPAT, A4IF87); Lipin 1 (LPIN1, E1BPE8); Diacylglycerol O-acyltransferase 1 (DGAT1, Q8MK44); 1-acyl-sn-glycerol-3-phosphate acyltransferase alpha (AGPAT1, Q95JH2)

Metabolites
Coenzyme A; DG(22:1(13Z)/22:5(4Z,7Z,10Z,13Z,16Z)/0:0); Dihydroxyacetone phosphate; Docosahexaenoyl-CoA; Erucoyl-CoA; Glycerol 3-phosphate; Hydrogen Ion; LPA(22:1(13Z)/0:0); NAD; NADH; Osbondoyl-CoA; PA(22:1(13Z)/22:5(4Z,7Z,10Z,13Z,16Z)); Phosphate; TG(22:1(13Z)/22:5(4Z,7Z,10Z,13Z,16Z)/22:6(4Z,7Z,10Z,13Z,16Z,19Z)); Water

Summary
A triglyceride (TG, triacylglycerol, TAG, or triacylglyceride) is an ester derived from glycerol and three fatty acids. Triglycerides are the main constituents of body fat in humans and other animals, as well as vegetable fat. They are also present in the blood to enable the bidirectional transference of adipose fat and blood glucose from the liver, and are a major component of human skin oils (Wikipedia). De novo biosynthesis of triglycerides is also known as the phosphatidic acid pathway, and it is mainly associated with the liver and adipose tissue. All membrane-localized enzymes are coloured dark green in the image. First, dihydroxyacetone phosphate (or glycerone phosphate) from glycolysis is used by the cytosolic enzyme glycerol-3-phosphate dehydrogenase [NAD(+)] to synthesize sn-glycerol 3-phosphate. Second, the mitochondrial outer membrane enzyme glycerol-3-phosphate acyltransferase esterifies an acyl-group to the sn-1 position of sn-glycerol 3-phosphate to form 1-acyl-sn-glycerol 3-phosphate (lysophosphatidic acid or LPA). The next three steps are localized to the endoplasmic reticulum membrane. The enzyme 1-acyl-sn-glycerol-3-phosphate acyltransferase converts LPA into phosphatidic acid (1,2-diacyl-sn-glycerol 3-phosphate) by esterifying an acyl-group to the sn-2 position of the glycerol backbone. Next, magnesium-dependent phosphatidate phosphatase catalyzes the conversion of phosphatidic acid into diacylglycerol. Last, the enzyme diacylglycerol O-acyltransferase synthesizes triacylglycerol from diacylglycerol and a fatty acyl-CoA.

References
PMID 8944226, PMID 16305752, PMID 11860120, PMID 19393038, PMID 11827942, PMID 12077321